One subsystem of Streptococcus_criceti_MAG_01__testmultiplegenomes_RAST_fbamodel_SEED_model (TheMEMOLab/SalmonMicrobialGenomeAtlas_SMGA), a genome-scale metabolic model of Streptococcus criceti: 12 reactions.
The model file names no subsystems; reactions are grouped by the subsystem or pathway that their identifiers have in BiGG, VMH, KEGG or MetaCyc, so a group may be only a fragment of its pathway.

1. ATP:cobinamide Cobeta-adenosyltransferase, EC 2.5.1.17
   ATP + Cobinamide + H+ → Adenosyl cobinamide + Triphosphate  (cytosol_0)
   Genes: unknown gene

2. Adenosyl cobinamide kinase, EC 2.7.1.156
   Adenosyl cobinamide + ATP → Adenosyl cobinamide phosphate + ADP + H+  (cytosol_0)
   Genes: unknown gene

3. Adenosyl cobinamide phosphate guanyltransferase, EC 2.7.7.62
   GTP + Adenosyl cobinamide phosphate → PPi + Adenosylcobinamide-GDP + H+  (cytosol_0)
   Genes: unknown gene

4. Adenosylcobalamin 5'-phosphate synthase, EC 2.7.8.26
   Adenosylcobinamide-GDP + alpha-Ribazole → H+ + GMP + Calomide  (cytosol_0)
   Genes: unknown gene

5. 5 aminolevulinate hydro lyase adding 5 aminolevulinate and cyclizing porphobilinogen forming, EC 4.2.1.24
   2 5-Aminolevulinate → Porphobilinogen + H+ + 2 H2O  (cytosol_0)
   Genes: unknown gene

6. porphobilinogen 4 2 carboxyethyl 3 carboxymethylpyrrol 2 ylmethyltransferase hydrolysing, EC 2.5.1.61, 4.3.1.8
   H2O + 4 Porphobilinogen → Hydroxymethylbilane + 4 NH3  (cytosol_0)
   Genes: unknown gene

7. Hydroxymethylbilane hydro-lyase(cyclizing), EC 4.2.1.75
   Hydroxymethylbilane → H2O + UroporphyrinogenIII  (cytosol_0)
   Genes: unknown gene

8. S-Adenosyl-L-methionine:uroporphyrin-III C-methyltransferase, EC 2.1.1.107
   2 S-Adenosyl-L-methionine + UroporphyrinogenIII → Precorrin 2 + H+ + 2 S-Adenosyl-homocysteine  (cytosol_0)
   Genes: unknown gene

9. S-Adenosyl-L-methionine:uroporphyrin-III C-methyltransferase, EC 1.3.1.76
   NAD + Precorrin 2 → Sirohydrochlorin + 2 H+ + NADH  (cytosol_0)
   Genes: unknown gene

10. S-Adenosyl-L-methionine:uroporphyrin-III C-methyltransferase, EC 4.99.1.4
   Sirohydrochlorin + Fe2+ → Siroheme + 2 H+  (cytosol_0)
   Genes: unknown gene

11. Nicotinate nucleotide dimethylbenzimidazole phospho D ribosyltransferase, EC 2.4.2.21
   Dimethylbenzimidazole + Nicotinate ribonucleotide → H+ + Niacin + alpha-Ribazole 5'-phosphate  (cytosol_0)
   Genes: unknown gene

12. alpha-ribazole 5-phosphate phosphatase, EC 3.1.3.73
   H2O + alpha-Ribazole 5'-phosphate → Phosphate + alpha-Ribazole  (cytosol_0)
   Genes: unknown gene

Subsystem: Porphyrin and chlorophyll metabolism